A KEGG organism pathway
Organism: Thermosynechococcus vestitus (Prokaryotes > Bacteria > Cyanobacteriota > Thermosynechococcus) (part 1 of 6)
The steps and any description are KEGG's general ones. This genome's genes are matched to them by orthology.

Reaction sequence 1:
(1) Acetyl-[acyl-carrier protein] + Malonyl-[acyl-carrier protein] <=> Acetoacetyl-[acp]. Acetyl-[acyl-carrier protein] + Malonyl-[acyl-carrier protein] <=> Acetoacetyl-[acp] + CO2 + Acyl-carrier protein (R04355, EC 2.3.1.179). Catalysed by 3-oxoacyl-[acyl-carrier-protein] synthase II: tll1871, tlr0622.
(2) Acetoacetyl-[acp] <=> (3R)-3-Hydroxybutanoyl-[acyl-carrier protein]. (3R)-3-Hydroxybutanoyl-[acyl-carrier protein] + NADP+ <=> Acetoacetyl-[acp] + NADPH + H+ (R04533, EC 1.1.1.100). Catalysed by 3-oxoacyl-[acyl-carrier protein] reductase: tlr1502.
(3) (3R)-3-Hydroxybutanoyl-[acyl-carrier protein] <=> But-2-enoyl-[acyl-carrier protein]. (3R)-3-Hydroxybutanoyl-[acyl-carrier protein] <=> But-2-enoyl-[acyl-carrier protein] + H2O (R04428, EC 4.2.1.59). Catalysed by 3-hydroxyacyl-[acyl-carrier-protein] dehydratase: tlr1791.
(4) But-2-enoyl-[acyl-carrier protein] <=> Butyryl-[acp]. Butyryl-[acp] + NAD+ <=> But-2-enoyl-[acyl-carrier protein] + NADH + H+ (R04429, EC 1.3.1.9). Catalysed by enoyl-[acyl-carrier protein] reductase I: tll1693. Alternatively: Butyryl-[acp] + NADP+ <=> But-2-enoyl-[acyl-carrier protein] + NADPH + H+ (R04430, EC 1.3.1.10). Catalysed by enoyl-[acyl-carrier protein] reductase I: tll1693.
(5) Butyryl-[acp] + Malonyl-[acyl-carrier protein] <=> 3-Oxohexanoyl-[acp]. Butyryl-[acp] + Malonyl-[acyl-carrier protein] <=> 3-Oxohexanoyl-[acp] + CO2 + Acyl-carrier protein (R04952, EC 2.3.1.179). Catalysed by 3-oxoacyl-[acyl-carrier-protein] synthase II: tll1871, tlr0622.
(6) 3-Oxohexanoyl-[acp] <=> (3R)-3-Hydroxyhexanoyl-[acyl-carrier protein]. (3R)-3-Hydroxyhexanoyl-[acyl-carrier protein] + NADP+ <=> 3-Oxohexanoyl-[acp] + NADPH + H+ (R04953, EC 1.1.1.100). Catalysed by 3-oxoacyl-[acyl-carrier protein] reductase: tlr1502.
(7) (3R)-3-Hydroxyhexanoyl-[acyl-carrier protein] <=> trans-Hex-2-enoyl-[acp]. (3R)-3-Hydroxyhexanoyl-[acyl-carrier protein] <=> trans-Hex-2-enoyl-[acp] + H2O (R04954, EC 4.2.1.59). Catalysed by 3-hydroxyacyl-[acyl-carrier-protein] dehydratase: tlr1791.
(8) trans-Hex-2-enoyl-[acp] <=> Hexanoyl-[acp]. Hexanoyl-[acp] + NAD+ <=> trans-Hex-2-enoyl-[acp] + NADH + H+ (R04955, EC 1.3.1.9). Catalysed by enoyl-[acyl-carrier protein] reductase I: tll1693. Alternatively: Hexanoyl-[acp] + NADP+ <=> trans-Hex-2-enoyl-[acp] + NADPH + H+ (R04956, EC 1.3.1.10). Catalysed by enoyl-[acyl-carrier protein] reductase I: tll1693.
(9) Hexanoyl-[acp] + Malonyl-[acyl-carrier protein] <=> 3-Oxooctanoyl-[acp]. Hexanoyl-[acp] + Malonyl-[acyl-carrier protein] <=> 3-Oxooctanoyl-[acp] + CO2 + Acyl-carrier protein (R04957, EC 2.3.1.179). Catalysed by 3-oxoacyl-[acyl-carrier-protein] synthase II: tll1871, tlr0622.
(10) 3-Oxooctanoyl-[acp] <=> (3R)-3-Hydroxyoctanoyl-[acyl-carrier protein]. (3R)-3-Hydroxyoctanoyl-[acyl-carrier protein] + NADP+ <=> 3-Oxooctanoyl-[acp] + NADPH + H+ (R04536, EC 1.1.1.100). Catalysed by 3-oxoacyl-[acyl-carrier protein] reductase: tlr1502.
(11) (3R)-3-Hydroxyoctanoyl-[acyl-carrier protein] <=> trans-Oct-2-enoyl-[acp]. (3R)-3-Hydroxyoctanoyl-[acyl-carrier protein] <=> trans-Oct-2-enoyl-[acp] + H2O (R04537, EC 4.2.1.59). Catalysed by 3-hydroxyacyl-[acyl-carrier-protein] dehydratase: tlr1791.
(12) trans-Oct-2-enoyl-[acp] <=> Octanoyl-[acp]. Octanoyl-[acp] + NAD+ <=> trans-Oct-2-enoyl-[acp] + NADH + H+ (R04958, EC 1.3.1.9). Catalysed by enoyl-[acyl-carrier protein] reductase I: tll1693. Alternatively: Octanoyl-[acp] + NADP+ <=> trans-Oct-2-enoyl-[acp] + NADPH + H+ (R04959, EC 1.3.1.10). Catalysed by enoyl-[acyl-carrier protein] reductase I: tll1693.
(13) Octanoyl-[acp] + Malonyl-[acyl-carrier protein] <=> 3-Oxodecanoyl-[acp]. Octanoyl-[acp] + Malonyl-[acyl-carrier protein] <=> 3-Oxodecanoyl-[acp] + CO2 + Acyl-carrier protein (R04960, EC 2.3.1.179). Catalysed by 3-oxoacyl-[acyl-carrier-protein] synthase II: tll1871, tlr0622.
(14) 3-Oxodecanoyl-[acp] <=> (3R)-3-Hydroxydecanoyl-[acyl-carrier protein]. (3R)-3-Hydroxydecanoyl-[acyl-carrier protein] + NADP+ <=> 3-Oxodecanoyl-[acp] + NADPH (R04534, EC 1.1.1.100). Catalysed by 3-oxoacyl-[acyl-carrier protein] reductase: tlr1502.
(15) (3R)-3-Hydroxydecanoyl-[acyl-carrier protein] <=> trans-Dec-2-enoyl-[acp]. (3R)-3-Hydroxydecanoyl-[acyl-carrier protein] <=> trans-Dec-2-enoyl-[acp] + H2O (R04535, EC 4.2.1.59). Catalysed by 3-hydroxyacyl-[acyl-carrier-protein] dehydratase: tlr1791.
(16) trans-Dec-2-enoyl-[acp] <=> Decanoyl-[acp]. Decanoyl-[acp] + NAD+ <=> trans-Dec-2-enoyl-[acp] + NADH + H+ (R04961, EC 1.3.1.9). Catalysed by enoyl-[acyl-carrier protein] reductase I: tll1693. Alternatively: Decanoyl-[acp] + NADP+ <=> trans-Dec-2-enoyl-[acp] + NADPH + H+ (R04962, EC 1.3.1.10). Catalysed by enoyl-[acyl-carrier protein] reductase I: tll1693.
(17) Decanoyl-[acp] + Malonyl-[acyl-carrier protein] <=> 3-Oxododecanoyl-[acp]. Decanoyl-[acp] + Malonyl-[acyl-carrier protein] <=> 3-Oxododecanoyl-[acp] + CO2 + Acyl-carrier protein (R04963, EC 2.3.1.179). Catalysed by 3-oxoacyl-[acyl-carrier-protein] synthase II: tll1871, tlr0622.
(18) 3-Oxododecanoyl-[acp] <=> (3R)-3-Hydroxydodecanoyl-[acyl-carrier protein]. (3R)-3-Hydroxydodecanoyl-[acyl-carrier protein] + NADP+ <=> 3-Oxododecanoyl-[acp] + NADPH + H+ (R04964, EC 1.1.1.100). Catalysed by 3-oxoacyl-[acyl-carrier protein] reductase: tlr1502.
(19) (3R)-3-Hydroxydodecanoyl-[acyl-carrier protein] <=> trans-Dodec-2-enoyl-[acp]. (3R)-3-Hydroxydodecanoyl-[acyl-carrier protein] <=> trans-Dodec-2-enoyl-[acp] + H2O (R04965, EC 4.2.1.59). Catalysed by 3-hydroxyacyl-[acyl-carrier-protein] dehydratase: tlr1791.
(20) trans-Dodec-2-enoyl-[acp] <=> Dodecanoyl-[acyl-carrier protein]. Dodecanoyl-[acyl-carrier protein] + NAD+ <=> trans-Dodec-2-enoyl-[acp] + NADH + H+ (R04724, EC 1.3.1.9). Catalysed by enoyl-[acyl-carrier protein] reductase I: tll1693. Alternatively: Dodecanoyl-[acyl-carrier protein] + NADP+ <=> trans-Dodec-2-enoyl-[acp] + NADPH + H+ (R04725, EC 1.3.1.10). Catalysed by enoyl-[acyl-carrier protein] reductase I: tll1693.
(21) Dodecanoyl-[acyl-carrier protein] + Malonyl-[acyl-carrier protein] <=> 3-Oxotetradecanoyl-[acp]. Dodecanoyl-[acyl-carrier protein] + Malonyl-[acyl-carrier protein] <=> 3-Oxotetradecanoyl-[acp] + CO2 + Acyl-carrier protein (R04726, EC 2.3.1.179). Catalysed by 3-oxoacyl-[acyl-carrier-protein] synthase II: tll1871, tlr0622.
(22) 3-Oxotetradecanoyl-[acp] <=> (3R)-3-Hydroxytetradecanoyl-[acyl-carrier protein]. (3R)-3-Hydroxytetradecanoyl-[acyl-carrier protein] + NADP+ <=> 3-Oxotetradecanoyl-[acp] + NADPH + H+ (R04566, EC 1.1.1.100). Catalysed by 3-oxoacyl-[acyl-carrier protein] reductase: tlr1502.
(23) (3R)-3-Hydroxytetradecanoyl-[acyl-carrier protein] <=> trans-Tetradec-2-enoyl-[acp]. (3R)-3-Hydroxytetradecanoyl-[acyl-carrier protein] <=> trans-Tetradec-2-enoyl-[acp] + H2O (R04568, EC 4.2.1.59). Catalysed by 3-hydroxyacyl-[acyl-carrier-protein] dehydratase: tlr1791.
(24) trans-Tetradec-2-enoyl-[acp] <=> Tetradecanoyl-[acp]. Tetradecanoyl-[acp] + NAD+ <=> trans-Tetradec-2-enoyl-[acp] + NADH + H+ (R04966, EC 1.3.1.9). Catalysed by enoyl-[acyl-carrier protein] reductase I: tll1693. Alternatively: Tetradecanoyl-[acp] + NADP+ <=> trans-Tetradec-2-enoyl-[acp] + NADPH + H+ (R04967, EC 1.3.1.10). Catalysed by enoyl-[acyl-carrier protein] reductase I: tll1693.
(25) Tetradecanoyl-[acp] + Malonyl-[acyl-carrier protein] <=> 3-Oxohexadecanoyl-[acp]. Tetradecanoyl-[acp] + Malonyl-[acyl-carrier protein] <=> 3-Oxohexadecanoyl-[acp] + CO2 + Acyl-carrier protein (R04968, EC 2.3.1.179). Catalysed by 3-oxoacyl-[acyl-carrier-protein] synthase II: tll1871, tlr0622.
(26) 3-Oxohexadecanoyl-[acp] <=> (3R)-3-Hydroxypalmitoyl-[acyl-carrier protein]. (3R)-3-Hydroxypalmitoyl-[acyl-carrier protein] + NADP+ <=> 3-Oxohexadecanoyl-[acp] + NADPH + H+ (R04543, EC 1.1.1.100). Catalysed by 3-oxoacyl-[acyl-carrier protein] reductase: tlr1502.
(27) (3R)-3-Hydroxypalmitoyl-[acyl-carrier protein] <=> trans-Hexadec-2-enoyl-[acp]. (3R)-3-Hydroxypalmitoyl-[acyl-carrier protein] <=> trans-Hexadec-2-enoyl-[acp] + H2O (R04544, EC 4.2.1.59). Catalysed by 3-hydroxyacyl-[acyl-carrier-protein] dehydratase: tlr1791.
(28) trans-Hexadec-2-enoyl-[acp] <=> Hexadecanoyl-[acp]. Hexadecanoyl-[acp] + NAD+ <=> trans-Hexadec-2-enoyl-[acp] + NADH + H+ (R04969, EC 1.3.1.9). Catalysed by enoyl-[acyl-carrier protein] reductase I: tll1693. Alternatively: Hexadecanoyl-[acp] + NADP+ <=> trans-Hexadec-2-enoyl-[acp] + NADPH + H+ (R04970, EC 1.3.1.10). Catalysed by enoyl-[acyl-carrier protein] reductase I: tll1693.

Reaction sequence 2:
(1) CO2 + D-Ribulose 1,5-bisphosphate <=> 3-Phospho-D-glycerate. D-Ribulose 1,5-bisphosphate + CO2 + H2O <=> 2 3-Phospho-D-glycerate (R00024, EC 4.1.1.39). Catalysed by ribulose-bisphosphate carboxylase large chain: rbcL (tll1506); ribulose-bisphosphate carboxylase small chain: rbcS (tll1504).
(2) 3-Phospho-D-glycerate <=> 3-Phospho-D-glyceroyl phosphate. ATP + 3-Phospho-D-glycerate <=> ADP + 3-Phospho-D-glyceroyl phosphate (R01512, EC 2.7.2.3). Catalysed by phosphoglycerate kinase: pgk (tll2268).
(3) 3-Phospho-D-glyceroyl phosphate <=> D-Glyceraldehyde 3-phosphate. D-Glyceraldehyde 3-phosphate + Orthophosphate + NAD+ <=> 3-Phospho-D-glyceroyl phosphate + NADH + H+ (R01061, EC 1.2.1.12, 1.2.1.59). Catalysed by glyceraldehyde 3-phosphate dehydrogenase (phosphorylating): gap1 (tll0043); glyceraldehyde-3-phosphate dehydrogenase (NAD(P)+) (phosphorylating): tll1466. Alternatively: D-Glyceraldehyde 3-phosphate + Orthophosphate + NADP+ <=> 3-Phospho-D-glyceroyl phosphate + NADPH + H+ (R01063, EC 1.2.1.59). Catalysed by glyceraldehyde-3-phosphate dehydrogenase (NAD(P)+) (phosphorylating): tll1466.
(4) D-Glyceraldehyde 3-phosphate <=> Glycerone phosphate (R01015, EC 5.3.1.1). Catalysed by triosephosphate isomerase (TIM): tpi (tlr0966).
(5) D-Glyceraldehyde 3-phosphate + Glycerone phosphate <=> D-Fructose 1,6-bisphosphate. D-Fructose 1,6-bisphosphate <=> Glycerone phosphate + D-Glyceraldehyde 3-phosphate (R01068, EC 4.1.2.13). Catalysed by fructose-bisphosphate aldolase, class II: fbaA (tlr0376).
(6) D-Fructose 1,6-bisphosphate <=> D-Fructose 6-phosphate. D-Fructose 1,6-bisphosphate + H2O <=> D-Fructose 6-phosphate + Orthophosphate (R00762, EC 3.1.3.11). Catalysed by fructose-1,6-bisphosphatase I: fbpII (tll0541); fructose-1,6-bisphosphatase II / sedoheptulose-1,7-bisphosphatase: fbpI (tll1276).
(7) D-Fructose 6-phosphate + D-Glyceraldehyde 3-phosphate <=> D-Erythrose 4-phosphate + D-Xylulose 5-phosphate (R01067, EC 2.2.1.1). Catalysed by transketolase: tll1870.
(8) D-Erythrose 4-phosphate + Glycerone phosphate <=> Sedoheptulose 1,7-bisphosphate. Sedoheptulose 1,7-bisphosphate <=> Glycerone phosphate + D-Erythrose 4-phosphate (R01829, EC 4.1.2.13). Catalysed by fructose-bisphosphate aldolase, class II: fbaA.
(9) From the product of step 7: D-Erythrose 4-phosphate + D-Fructose 6-phosphate <=> Sedoheptulose 7-phosphate + D-Glyceraldehyde 3-phosphate. Sedoheptulose 7-phosphate + D-Glyceraldehyde 3-phosphate <=> D-Erythrose 4-phosphate + D-Fructose 6-phosphate (R08575, EC 2.2.1.2). Catalysed by transaldolase: tll0467.
(10) From the product of step 8: Sedoheptulose 1,7-bisphosphate <=> Sedoheptulose 7-phosphate. Sedoheptulose 1,7-bisphosphate + H2O <=> Sedoheptulose 7-phosphate + Orthophosphate (R01845, EC 3.1.3.11, 3.1.3.37). Catalysed by fructose-1,6-bisphosphatase II / sedoheptulose-1,7-bisphosphatase: fbpI.
(11) Sedoheptulose 7-phosphate + D-Glyceraldehyde 3-phosphate <=> D-Ribose 5-phosphate + D-Xylulose 5-phosphate (R01641, EC 2.2.1.1). Catalysed by transketolase: tll1870.
(12) D-Ribose 5-phosphate <=> D-Ribulose 5-phosphate (R01056, EC 5.3.1.6). Catalysed by ribose 5-phosphate isomerase A: rpiA (tll1273).
(13) From the product of step 11: D-Xylulose 5-phosphate <=> D-Ribulose 5-phosphate. D-Ribulose 5-phosphate <=> D-Xylulose 5-phosphate (R01529, EC 5.1.3.1). Catalysed by ribulose-phosphate 3-epimerase: rpe (tll2369).
(14) D-Ribulose 5-phosphate <=> D-Ribulose 1,5-bisphosphate. ATP + D-Ribulose 5-phosphate <=> ADP + D-Ribulose 1,5-bisphosphate (R01523, EC 2.7.1.19). Catalysed by phosphoribulokinase: prk (tll1914).

Reaction sequence 3:
(1) beta-D-Glucose 6-phosphate <=> D-Glucono-1,5-lactone 6-phosphate. beta-D-Glucose 6-phosphate + NADP+ <=> D-Glucono-1,5-lactone 6-phosphate + NADPH + H+ (R02736, EC 1.1.1.363, 1.1.1.49). Catalysed by glucose-6-phosphate 1-dehydrogenase: zwf (tll0540). Alternatively: beta-D-Glucose 6-phosphate + NAD+ <=> D-Glucono-1,5-lactone 6-phosphate + NADH + H+ (R10907, EC 1.1.1.363). Catalysed by glucose-6-phosphate 1-dehydrogenase: zwf.
(2) D-Glucono-1,5-lactone 6-phosphate <=> 6-Phospho-D-gluconate. D-Glucono-1,5-lactone 6-phosphate + H2O <=> 6-Phospho-D-gluconate (R02035, EC 3.1.1.31). Catalysed by 6-phosphogluconolactonase: tlr1076.
(3) 6-Phospho-D-gluconate <=> D-Ribulose 5-phosphate. 6-Phospho-D-gluconate + NADP+ <=> D-Ribulose 5-phosphate + CO2 + NADPH + H+ (R01528, EC 1.1.1.44). Catalysed by 6-phosphogluconate dehydrogenase: tlr0576. Alternatively: 6-Phospho-D-gluconate + NAD+ <=> D-Ribulose 5-phosphate + CO2 + NADH + H+ (R10221, EC 1.1.1.343). Catalysed by 6-phosphogluconate dehydrogenase: tlr0576.
(4) D-Ribulose 5-phosphate <=> D-Xylulose 5-phosphate. Reaction R01529 (rpe), as in step 13 of reaction sequence 2.
(5) From the product of step 3: D-Ribulose 5-phosphate <=> D-Ribose 5-phosphate. Reaction R01056 (rpiA), as in step 12 of reaction sequence 2.
(6) D-Ribose 5-phosphate + D-Xylulose 5-phosphate <=> Sedoheptulose 7-phosphate + D-Glyceraldehyde 3-phosphate. Reaction R01641 (tll1870), as in step 11 of reaction sequence 2.
(7) Sedoheptulose 7-phosphate + D-Glyceraldehyde 3-phosphate <=> D-Erythrose 4-phosphate + D-Fructose 6-phosphate. Reaction R08575 (tll0467), as in step 9 of reaction sequence 2.
(8) D-Erythrose 4-phosphate + D-Xylulose 5-phosphate <=> D-Fructose 6-phosphate + D-Glyceraldehyde 3-phosphate. Reaction R01067 (tll1870), as in step 7 of reaction sequence 2.
(9) D-Fructose 6-phosphate <=> alpha-D-Glucose 6-phosphate. alpha-D-Glucose 6-phosphate <=> D-Fructose 6-phosphate (R13199, EC 5.3.1.9). Catalysed by glucose-6-phosphate isomerase: tll0717.
(10) alpha-D-Glucose 6-phosphate <=> beta-D-Glucose 6-phosphate (R02739, EC 5.3.1.9). Catalysed by glucose-6-phosphate isomerase: tll0717.

Reaction sequence 4:
(1) Pyruvate <=> (S)-2-Acetolactate. (S)-2-Acetolactate + CO2 <=> 2 Pyruvate (R00226, EC 2.2.1.6). Catalysed by acetolactate synthase I/II/III large subunit: ilvB (tll1824), ilvG (tlr1296); acetolactate synthase I/III small subunit: ilvN (tll0880).
(2) (S)-2-Acetolactate <=> 3-Hydroxy-3-methyl-2-oxobutanoic acid (R05071, EC 1.1.1.86). Catalysed by ketol-acid reductoisomerase: ilvC (tll2254).
(3) 3-Hydroxy-3-methyl-2-oxobutanoic acid => (R)-2,3-Dihydroxy-3-methylbutanoate. (R)-2,3-Dihydroxy-3-methylbutanoate + NADP+ <=> 3-Hydroxy-3-methyl-2-oxobutanoic acid + NADPH + H+ (R04440, EC 1.1.1.86). Catalysed by ketol-acid reductoisomerase: ilvC.
- Alternative to steps 2-3: (S)-2-Acetolactate => (R)-2,3-Dihydroxy-3-methylbutanoate. (R)-2,3-Dihydroxy-3-methylbutanoate + NADP+ <=> (S)-2-Acetolactate + NADPH + H+ (R04439, EC 1.1.1.86). Catalysed by ketol-acid reductoisomerase: ilvC.
(4) (R)-2,3-Dihydroxy-3-methylbutanoate <=> 3-Methyl-2-oxobutanoic acid. (R)-2,3-Dihydroxy-3-methylbutanoate <=> 3-Methyl-2-oxobutanoic acid + H2O (R04441, EC 4.2.1.9). Catalysed by dihydroxy-acid dehydratase: ilvD (tll1057).
(5) 3-Methyl-2-oxobutanoic acid <=> L-Valine. L-Valine + 2-Oxoglutarate <=> 3-Methyl-2-oxobutanoic acid + L-Glutamate (R01214, EC 2.6.1.42). Catalysed by branched-chain amino acid aminotransferase: tll1462, tll2043.
(6) New starting compound: 2-Oxobutanoate <=> (S)-2-Aceto-2-hydroxybutanoate. Pyruvate + 2-Oxobutanoate <=> (S)-2-Aceto-2-hydroxybutanoate + CO2 (R08648, EC 2.2.1.6). Catalysed by acetolactate synthase I/II/III large subunit: ilvB, ilvG; acetolactate synthase I/III small subunit: ilvN.
(7) (S)-2-Aceto-2-hydroxybutanoate <=> (R)-3-Hydroxy-3-methyl-2-oxopentanoate (R05069, EC 1.1.1.86). Catalysed by ketol-acid reductoisomerase: ilvC.
(8) (R)-3-Hydroxy-3-methyl-2-oxopentanoate => (R)-2,3-Dihydroxy-3-methylpentanoate. (R)-2,3-Dihydroxy-3-methylpentanoate + NADP+ <=> (R)-3-Hydroxy-3-methyl-2-oxopentanoate + NADPH + H+ (R05068, EC 1.1.1.86). Catalysed by ketol-acid reductoisomerase: ilvC.
(9) (R)-2,3-Dihydroxy-3-methylpentanoate <=> (S)-3-Methyl-2-oxopentanoic acid. (R)-2,3-Dihydroxy-3-methylpentanoate <=> (S)-3-Methyl-2-oxopentanoic acid + H2O (R05070, EC 4.2.1.9). Catalysed by dihydroxy-acid dehydratase: ilvD.
(10) (S)-3-Methyl-2-oxopentanoic acid <=> L-Isoleucine. L-Isoleucine + 2-Oxoglutarate <=> (S)-3-Methyl-2-oxopentanoic acid + L-Glutamate (R02199, EC 2.6.1.42). Catalysed by branched-chain amino acid aminotransferase: tll1462, tll2043.

Reaction sequence 5:
(1) 5-Phospho-alpha-D-ribose 1-diphosphate + L-Glutamine <=> 5-Phosphoribosylamine. 5-Phosphoribosylamine + Diphosphate + L-Glutamate <=> L-Glutamine + 5-Phospho-alpha-D-ribose 1-diphosphate + H2O (R01072, EC 2.4.2.14). Catalysed by amidophosphoribosyltransferase: purF (tlr1684).
(2) 5-Phosphoribosylamine <=> 5'-Phosphoribosylglycinamide. ATP + 5-Phosphoribosylamine + Glycine <=> ADP + Orthophosphate + 5'-Phosphoribosylglycinamide (R04144, EC 6.3.4.13). Catalysed by phosphoribosylamine---glycine ligase: purD (tlr1839).
(3) 5'-Phosphoribosylglycinamide <=> 5'-Phosphoribosyl-N-formylglycinamide. 10-Formyltetrahydrofolate + 5'-Phosphoribosylglycinamide <=> Tetrahydrofolate + 5'-Phosphoribosyl-N-formylglycinamide (R04325, EC 2.1.2.2). Catalysed by phosphoribosylglycinamide formyltransferase 1: purN (tlr2326).
(4) 5'-Phosphoribosyl-N-formylglycinamide <=> 2-(Formamido)-N1-(5'-phosphoribosyl)acetamidine. ATP + 5'-Phosphoribosyl-N-formylglycinamide + L-Glutamine + H2O <=> ADP + Orthophosphate + 2-(Formamido)-N1-(5'-phosphoribosyl)acetamidine + L-Glutamate (R04463, EC 6.3.5.3). Catalysed by phosphoribosylformylglycinamidine synthase subunit PurS: ORF_ID:tsr2185 (tsr2185); phosphoribosylformylglycinamidine synthase subunit PurQ / glutaminase: purL (tlr2187); phosphoribosylformylglycinamidine synthase subunit PurL: purL (tlr1683).
(5) 2-(Formamido)-N1-(5'-phosphoribosyl)acetamidine <=> Aminoimidazole ribotide. ATP + 2-(Formamido)-N1-(5'-phosphoribosyl)acetamidine <=> ADP + Orthophosphate + Aminoimidazole ribotide (R04208, EC 6.3.3.1). Catalysed by phosphoribosylformylglycinamidine cyclo-ligase: purM (tlr1811).
(6) Aminoimidazole ribotide <=> 5-Carboxyamino-1-(5-phospho-D-ribosyl)imidazole. ATP + Aminoimidazole ribotide + HCO3- <=> ADP + Orthophosphate + 5-Carboxyamino-1-(5-phospho-D-ribosyl)imidazole (R07404, EC 6.3.4.18). Catalysed by 5-(carboxyamino)imidazole ribonucleotide synthase: purK (tlr1258).
(7) 5-Carboxyamino-1-(5-phospho-D-ribosyl)imidazole <=> 1-(5-Phospho-D-ribosyl)-5-amino-4-imidazolecarboxylate (R07405, EC 5.4.99.18). Catalysed by 5-(carboxyamino)imidazole ribonucleotide mutase: purE (tll0586).
(8) 1-(5-Phospho-D-ribosyl)-5-amino-4-imidazolecarboxylate <=> 1-(5'-Phosphoribosyl)-5-amino-4-(N-succinocarboxamide)-imidazole. ATP + 1-(5-Phospho-D-ribosyl)-5-amino-4-imidazolecarboxylate + L-Aspartate <=> ADP + Orthophosphate + 1-(5'-Phosphoribosyl)-5-amino-4-(N-succinocarboxamide)-imidazole (R04591, EC 6.3.2.6). Catalysed by phosphoribosylaminoimidazole-succinocarboxamide synthase: purC (tll1496).
(9) 1-(5'-Phosphoribosyl)-5-amino-4-(N-succinocarboxamide)-imidazole <=> 1-(5'-Phosphoribosyl)-5-amino-4-imidazolecarboxamide. 1-(5'-Phosphoribosyl)-5-amino-4-(N-succinocarboxamide)-imidazole <=> Fumarate + 1-(5'-Phosphoribosyl)-5-amino-4-imidazolecarboxamide (R04559, EC 4.3.2.2). Catalysed by adenylosuccinate lyase: purB (tll1829).
(10) 1-(5'-Phosphoribosyl)-5-amino-4-imidazolecarboxamide <=> 1-(5'-Phosphoribosyl)-5-formamido-4-imidazolecarboxamide. 10-Formyltetrahydrofolate + 1-(5'-Phosphoribosyl)-5-amino-4-imidazolecarboxamide <=> Tetrahydrofolate + 1-(5'-Phosphoribosyl)-5-formamido-4-imidazolecarboxamide (R04560, EC 2.1.2.3). Catalysed by phosphoribosylaminoimidazolecarboxamide formyltransferase / IMP cyclohydrolase: purH (tlr1547).
(11) 1-(5'-Phosphoribosyl)-5-formamido-4-imidazolecarboxamide <=> IMP. IMP + H2O <=> 1-(5'-Phosphoribosyl)-5-formamido-4-imidazolecarboxamide (R01127, EC 3.5.4.10). Catalysed by phosphoribosylaminoimidazolecarboxamide formyltransferase / IMP cyclohydrolase: purH.

Reaction sequence 6:
(1) alpha-D-Glucose <=> alpha-D-Glucose 6-phosphate. ATP + alpha-D-Glucose <=> ADP + alpha-D-Glucose 6-phosphate (R01786, EC 2.7.1.2). Catalysed by glucokinase: tll1495; glucokinase: tlr2355.
(2) alpha-D-Glucose 6-phosphate <=> D-Fructose 6-phosphate. Reaction R13199 (tll0717), as in step 9 of reaction sequence 3.
(3) D-Fructose 6-phosphate <=> D-Fructose 1,6-bisphosphate. ATP + D-Fructose 6-phosphate <=> ADP + D-Fructose 1,6-bisphosphate (R00756, EC 2.7.1.11). Catalysed by ATP-dependent phosphofructokinase / diphosphate-dependent phosphofructokinase: tll1316.
(4) D-Fructose 1,6-bisphosphate <=> Glycerone phosphate + D-Glyceraldehyde 3-phosphate. Reaction R01068 (fbaA), as in step 5 of reaction sequence 2.
(5) Glycerone phosphate <=> D-Glyceraldehyde 3-phosphate. Reaction R01015 (tpi), as in step 4 of reaction sequence 2.
(6) D-Glyceraldehyde 3-phosphate <=> 3-Phospho-D-glyceroyl phosphate. Reaction R01061 (gap1, tll1466), as in step 3 of reaction sequence 2. Alternatively: Reaction R01063 (tll1466), as in step 3 of reaction sequence 2.
(7) 3-Phospho-D-glyceroyl phosphate <=> 3-Phospho-D-glycerate. Reaction R01512 (pgk), as in step 2 of reaction sequence 2.
(8) 3-Phospho-D-glycerate <=> 2-Phospho-D-glycerate. 2-Phospho-D-glycerate <=> 3-Phospho-D-glycerate (R01518, EC 5.4.2.12). Catalysed by 2,3-bisphosphoglycerate-independent phosphoglycerate mutase: tlr0151.
(9) 2-Phospho-D-glycerate <=> Phosphoenolpyruvate. 2-Phospho-D-glycerate <=> Phosphoenolpyruvate + H2O (R00658, EC 4.2.1.11). Catalysed by enolase 1/2/3: tlr0658.
(10) Phosphoenolpyruvate <=> Pyruvate. ATP + Pyruvate <=> ADP + Phosphoenolpyruvate (R00200, EC 2.7.1.40). Catalysed by pyruvate kinase: tll2275, tlr0516.

Reaction sequence 7:
(1) L-Glutamate <=> L-Glutamyl-tRNA(Glu). tRNA(Glu) + L-Glutamate + ATP <=> L-Glutamyl-tRNA(Glu) + Diphosphate + AMP (R05578, EC 6.1.1.17). Catalysed by glutamyl-tRNA synthetase: gltX (tll0506).
(2) L-Glutamyl-tRNA(Glu) <=> (S)-4-Amino-5-oxopentanoate. L-Glutamyl-tRNA(Glu) + NADPH + H+ <=> (S)-4-Amino-5-oxopentanoate + tRNA(Glu) + NADP+ (R04109, EC 1.2.1.70). Catalysed by glutamyl-tRNA reductase: hemA (tll1738).
(3) (S)-4-Amino-5-oxopentanoate <=> 5-Aminolevulinate. 5-Aminolevulinate <=> (S)-4-Amino-5-oxopentanoate (R02272, EC 5.4.3.8). Catalysed by glutamate-1-semialdehyde 2,1-aminomutase: hemL (tlr0479).
(4) 5-Aminolevulinate <=> Porphobilinogen. 2 5-Aminolevulinate <=> Porphobilinogen + 2 H2O (R00036, EC 4.2.1.24). Catalysed by porphobilinogen synthase: hemB (tll0422).
(5) Porphobilinogen <=> Hydroxymethylbilane. 4 Porphobilinogen + H2O <=> Hydroxymethylbilane + 4 Ammonia (R00084, EC 2.5.1.61). Catalysed by hydroxymethylbilane synthase: hemC (tll1646).
(6) Hydroxymethylbilane <=> Uroporphyrinogen III. Hydroxymethylbilane <=> Uroporphyrinogen III + H2O (R03165, EC 4.2.1.75). Catalysed by uroporphyrinogen III methyltransferase / synthase: hemD (tlr2155).
(7) Uroporphyrinogen III <=> Coproporphyrinogen III. Uroporphyrinogen III <=> Coproporphyrinogen III + 4 CO2 (R03197, EC 4.1.1.37). Catalysed by uroporphyrinogen decarboxylase: hemE (tlr0741).
(8) Coproporphyrinogen III <=> Protoporphyrinogen IX. Coproporphyrinogen III + Oxygen <=> Protoporphyrinogen IX + 2 CO2 + 2 H2O (R03220, EC 1.3.3.3). Catalysed by coproporphyrinogen III oxidase: hemF (tll0684). Alternatively: Coproporphyrinogen III + 2 S-Adenosyl-L-methionine <=> Protoporphyrinogen IX + 2 CO2 + 2 L-Methionine + 2 5'-Deoxyadenosine (R06895, EC 1.3.98.3). Catalysed by oxygen-independent coproporphyrinogen III oxidase: hemN1 (tll1720).
(9) Protoporphyrinogen IX <=> Protoporphyrin. Protoporphyrinogen IX + 3 Oxygen <=> Protoporphyrin + 3 Hydrogen peroxide (R03222, EC 1.3.3.4). Catalysed by protoporphyrinogen/coproporphyrinogen III oxidase: tlr0374.
(10) Protoporphyrin <=> Heme. Protoporphyrin + Fe2+ <=> Heme + 2 H+ (R00310, EC 4.98.1.1). Catalysed by protoporphyrin/coproporphyrin ferrochelatase: hemH (tlr2216).

Reaction sequence 8:
(1) D-Glyceraldehyde 3-phosphate + Pyruvate <=> 1-Deoxy-D-xylulose 5-phosphate. Pyruvate + D-Glyceraldehyde 3-phosphate <=> 1-Deoxy-D-xylulose 5-phosphate + CO2 (R05636, EC 2.2.1.7). Catalysed by 1-deoxy-D-xylulose-5-phosphate synthase: tll0623.
(2) 1-Deoxy-D-xylulose 5-phosphate <=> 2-C-Methyl-D-erythritol 4-phosphate. 2-C-Methyl-D-erythritol 4-phosphate + NADP+ <=> 1-Deoxy-D-xylulose 5-phosphate + NADPH + H+ (R05688, EC 1.1.1.267). Catalysed by 1-deoxy-D-xylulose-5-phosphate reductoisomerase: tlr1040.
(3) 2-C-Methyl-D-erythritol 4-phosphate <=> 4-(Cytidine 5'-diphospho)-2-C-methyl-D-erythritol. 2-C-Methyl-D-erythritol 4-phosphate + CTP <=> 4-(Cytidine 5'-diphospho)-2-C-methyl-D-erythritol + Diphosphate (R05633, EC 2.7.7.60). Catalysed by 2-C-methyl-D-erythritol 4-phosphate cytidylyltransferase: tlr0605.
(4) 4-(Cytidine 5'-diphospho)-2-C-methyl-D-erythritol <=> 2-Phospho-4-(cytidine 5'-diphospho)-2-C-methyl-D-erythritol. 4-(Cytidine 5'-diphospho)-2-C-methyl-D-erythritol + ATP <=> 2-Phospho-4-(cytidine 5'-diphospho)-2-C-methyl-D-erythritol + ADP (R05634, EC 2.7.1.148). Catalysed by 4-diphosphocytidyl-2-C-methyl-D-erythritol kinase: tll0500.
(5) 2-Phospho-4-(cytidine 5'-diphospho)-2-C-methyl-D-erythritol <=> 2-C-Methyl-D-erythritol 2,4-cyclodiphosphate. 2-Phospho-4-(cytidine 5'-diphospho)-2-C-methyl-D-erythritol <=> 2-C-Methyl-D-erythritol 2,4-cyclodiphosphate + CMP (R05637, EC 4.6.1.12). Catalysed by 2-C-methyl-D-erythritol 2,4-cyclodiphosphate synthase: tlr2035.
(6) 2-C-Methyl-D-erythritol 2,4-cyclodiphosphate <=> 1-Hydroxy-2-methyl-2-butenyl 4-diphosphate. 2-C-Methyl-D-erythritol 2,4-cyclodiphosphate + 2 Reduced ferredoxin <=> 1-Hydroxy-2-methyl-2-butenyl 4-diphosphate + H2O + 2 Oxidized ferredoxin (R08689, EC 1.17.7.1). Catalysed by (E)-4-hydroxy-3-methylbut-2-enyl-diphosphate synthase: ORF_ID:tlr0996 (tlr0996). Alternatively: 1-Hydroxy-2-methyl-2-butenyl 4-diphosphate + H2O + Oxidized flavodoxin <=> 2-C-Methyl-D-erythritol 2,4-cyclodiphosphate + Reduced flavodoxin (R10859, EC 1.17.7.3). Catalysed by (E)-4-hydroxy-3-methylbut-2-enyl-diphosphate synthase: ORF_ID:tlr0996.
(7) 1-Hydroxy-2-methyl-2-butenyl 4-diphosphate <=> Isopentenyl diphosphate. 1-Hydroxy-2-methyl-2-butenyl 4-diphosphate + 2 Reduced ferredoxin + 2 H+ <=> Isopentenyl diphosphate + 2 Oxidized ferredoxin + H2O (R05884, EC 1.17.7.4). Catalysed by 4-hydroxy-3-methylbut-2-en-1-yl diphosphate reductase: ORF_ID:tlr1041 (tlr1041).
(8) Isopentenyl diphosphate <=> Dimethylallyl diphosphate (R01123, EC 5.3.3.2). Catalysed by isopentenyl-diphosphate Delta-isomerase: tll1403.

Reaction sequence 9:
(1) L-Aspartate <=> 4-Phospho-L-aspartate. ATP + L-Aspartate <=> ADP + 4-Phospho-L-aspartate (R00480, EC 2.7.2.4). Catalysed by aspartate kinase: tlr1833.
(2) 4-Phospho-L-aspartate <=> L-Aspartate 4-semialdehyde. L-Aspartate 4-semialdehyde + Orthophosphate + NADP+ <=> 4-Phospho-L-aspartate + NADPH + H+ (R02291, EC 1.2.1.11). Catalysed by aspartate-semialdehyde dehydrogenase: asd (tlr0069).
(3) L-Aspartate 4-semialdehyde <=> (2S,4S)-4-Hydroxy-2,3,4,5-tetrahydrodipicolinate. L-Aspartate 4-semialdehyde + Pyruvate <=> (2S,4S)-4-Hydroxy-2,3,4,5-tetrahydrodipicolinate + H2O (R10147, EC 4.3.3.7). Catalysed by 4-hydroxy-tetrahydrodipicolinate synthase: dapA (tlr1219).
(4) (2S,4S)-4-Hydroxy-2,3,4,5-tetrahydrodipicolinate <=> 2,3,4,5-Tetrahydrodipicolinate. 2,3,4,5-Tetrahydrodipicolinate + NAD+ + H2O <=> (2S,4S)-4-Hydroxy-2,3,4,5-tetrahydrodipicolinate + NADH + H+ (R04198, EC 1.17.1.8). Catalysed by 4-hydroxy-tetrahydrodipicolinate reductase: dapB (tll1987). Alternatively: 2,3,4,5-Tetrahydrodipicolinate + NADP+ + H2O <=> (2S,4S)-4-Hydroxy-2,3,4,5-tetrahydrodipicolinate + NADPH + H+ (R04199, EC 1.17.1.8). Catalysed by 4-hydroxy-tetrahydrodipicolinate reductase: dapB.
(5) 2,3,4,5-Tetrahydrodipicolinate <=> LL-2,6-Diaminoheptanedioate. LL-2,6-Diaminoheptanedioate + 2-Oxoglutarate <=> 2,3,4,5-Tetrahydrodipicolinate + L-Glutamate + H2O (R07613, EC 2.6.1.83). Catalysed by LL-diaminopimelate aminotransferase: ORF_ID:tll2050 (tll2050), ORF_ID:tll2102 (tll2102).
(6) LL-2,6-Diaminoheptanedioate <=> meso-2,6-Diaminoheptanedioate (R02735, EC 5.1.1.7). Catalysed by diaminopimelate epimerase: dapF (tll2294).

Name of this pathway: Metabolic pathways - Thermosynechococcus vestitus
KEGG pathway tel01100
Class: Pathway map
